Microbial metabolism in diverse environments - Cronobacter sakazakii ES15 (part 1 of 2)
KEGG pathway csk01120
Organism: Cronobacter sakazakii ES15 (Prokaryotes > Bacteria > Enterobacteria > Cronobacter)
The steps and any description are KEGG's general ones. This genome's genes are matched to them by orthology.
Class: Pathway map

Pentose phosphate pathway (Pentose phosphate cycle) (module M00004, complete in this genome):
(1) beta-D-Glucose 6-phosphate <=> D-Glucono-1,5-lactone 6-phosphate. beta-D-Glucose 6-phosphate + NADP+ <=> D-Glucono-1,5-lactone 6-phosphate + NADPH + H+ (R02736, EC 1.1.1.363, 1.1.1.49). Catalysed by glucose-6-phosphate 1-dehydrogenase: zwf (ES15_1602). Alternatively: beta-D-Glucose 6-phosphate + NAD+ <=> D-Glucono-1,5-lactone 6-phosphate + NADH + H+ (R10907, EC 1.1.1.363). Catalysed by glucose-6-phosphate 1-dehydrogenase: zwf.
(2) D-Glucono-1,5-lactone 6-phosphate <=> 6-Phospho-D-gluconate. D-Glucono-1,5-lactone 6-phosphate + H2O <=> 6-Phospho-D-gluconate (R02035, EC 3.1.1.31). Catalysed by 6-phosphogluconolactonase: pgl (ES15_2670).
(3) 6-Phospho-D-gluconate <=> D-Ribulose 5-phosphate. 6-Phospho-D-gluconate + NADP+ <=> D-Ribulose 5-phosphate + CO2 + NADPH + H+ (R01528, EC 1.1.1.44). Catalysed by 6-phosphogluconate dehydrogenase: gnd (ES15_1428). Alternatively: 6-Phospho-D-gluconate + NAD+ <=> D-Ribulose 5-phosphate + CO2 + NADH + H+ (R10221, EC 1.1.1.343). Catalysed by 6-phosphogluconate dehydrogenase: gnd.
(4) D-Ribulose 5-phosphate <=> D-Xylulose 5-phosphate (R01529, EC 5.1.3.1). Catalysed by ribulose-phosphate 3-epimerase: rpe (ES15_0284).
(5) From the product of step 3: D-Ribulose 5-phosphate <=> D-Ribose 5-phosphate. D-Ribose 5-phosphate <=> D-Ribulose 5-phosphate (R01056, EC 5.3.1.6). Catalysed by ribose 5-phosphate isomerase A: rpiA (ES15_0689).
(6) D-Ribose 5-phosphate + D-Xylulose 5-phosphate <=> Sedoheptulose 7-phosphate + D-Glyceraldehyde 3-phosphate. Sedoheptulose 7-phosphate + D-Glyceraldehyde 3-phosphate <=> D-Ribose 5-phosphate + D-Xylulose 5-phosphate (R01641, EC 2.2.1.1). Catalysed by transketolase: tktA1 (ES15_0680), tktA2 (ES15_1057).
(7) Sedoheptulose 7-phosphate + D-Glyceraldehyde 3-phosphate <=> D-Erythrose 4-phosphate + D-Fructose 6-phosphate (R08575, EC 2.2.1.2). Catalysed by transaldolase: talA (ES15_1058), ES15_3308.
(8) D-Erythrose 4-phosphate + D-Xylulose 5-phosphate <=> D-Fructose 6-phosphate + D-Glyceraldehyde 3-phosphate. D-Fructose 6-phosphate + D-Glyceraldehyde 3-phosphate <=> D-Erythrose 4-phosphate + D-Xylulose 5-phosphate (R01067, EC 2.2.1.1). Catalysed by transketolase: tktA1, tktA2.
(9) D-Fructose 6-phosphate <=> alpha-D-Glucose 6-phosphate. alpha-D-Glucose 6-phosphate <=> D-Fructose 6-phosphate (R13199, EC 5.3.1.9). Catalysed by glucose-6-phosphate isomerase: pgi (ES15_0391).
(10) alpha-D-Glucose 6-phosphate <=> beta-D-Glucose 6-phosphate (R02739, EC 5.1.3.15, 5.3.1.9). Catalysed by glucose-6-phosphate 1-epimerase: ES15_2320; glucose-6-phosphate isomerase: pgi.

Galacturonate degradation, bacteria, galacturonate => pyruvate + glyceraldehyde-3P (module M00631, complete in this genome):
(1) D-Galacturonate <=> D-Tagaturonate (R01983, EC 5.3.1.12). Catalysed by glucuronate isomerase: ES15_3459.
(2) D-Tagaturonate <=> D-Altronate. D-Altronate + NAD+ <=> D-Tagaturonate + NADH + H+ (R02555, EC 1.1.1.58). Catalysed by tagaturonate reductase: uxaB (ES15_1978).
(3) D-Altronate <=> 2-Dehydro-3-deoxy-D-gluconate. D-Altronate <=> 2-Dehydro-3-deoxy-D-gluconate + H2O (R01540, EC 4.2.1.7). Catalysed by altronate hydrolase: ES15_3458.
(4) 2-Dehydro-3-deoxy-D-gluconate <=> 2-Dehydro-3-deoxy-6-phospho-D-gluconate. ATP + 2-Dehydro-3-deoxy-D-gluconate <=> ADP + 2-Dehydro-3-deoxy-6-phospho-D-gluconate (R01541, EC 2.7.1.45). Catalysed by 2-dehydro-3-deoxygluconokinase: kdgK1 (ES15_0146), kdgK2 (ES15_0170).
(5) 2-Dehydro-3-deoxy-6-phospho-D-gluconate <=> Pyruvate + D-Glyceraldehyde 3-phosphate. 2-Dehydro-3-deoxy-6-phospho-D-gluconate <=> D-Glyceraldehyde 3-phosphate + Pyruvate (R05605, EC 4.1.2.14). Catalysed by 2-dehydro-3-deoxyphosphogluconate aldolase / (4S)-4-hydroxy-2-oxoglutarate aldolase: eda (ES15_1604).

Assimilatory sulfate reduction, sulfate => H2S (module M00176, complete in this genome):
(1) Sulfate <=> Adenylyl sulfate. ATP + Sulfate <=> Diphosphate + Adenylyl sulfate (R00529, EC 2.7.7.4). Catalysed by sulfate adenylyltransferase subunit 1: cysN (ES15_0797); sulfate adenylyltransferase subunit 2: cysD (ES15_0796).
(2) Adenylyl sulfate <=> 3'-Phosphoadenylyl sulfate. ATP + Adenylyl sulfate <=> ADP + 3'-Phosphoadenylyl sulfate (R00509, EC 2.7.1.25). Catalysed by adenylylsulfate kinase: cysC (ES15_0798).
(3) 3'-Phosphoadenylyl sulfate <=> Sulfite. Thioredoxin + 3'-Phosphoadenylyl sulfate <=> Thioredoxin disulfide + Sulfite + Adenosine 3',5'-bisphosphate (R02021, EC 1.8.4.8). Catalysed by phosphoadenosine phosphosulfate reductase: cysH (ES15_0793).
(4) Sulfite <=> Hydrogen sulfide. Hydrogen sulfide + 3 NADP+ + 3 H2O <=> Sulfite + 3 NADPH + 3 H+ (R00858, EC 1.8.1.2). Catalysed by sulfite reductase (NADPH) flavoprotein alpha-component: cysJ (ES15_0791); sulfite reductase (NADPH) hemoprotein beta-component: cysI (ES15_0792).

Assimilatory nitrate reduction, nitrate => ammonia (module M00531, complete in this genome):
(1) Nitrate <=> Nitrite. Nitrite + Acceptor + H2O <=> Nitrate + Reduced acceptor (R00798, EC 1.7.99.-). Catalysed by nitrate reductase / nitrite oxidoreductase, alpha subunit: narG (ES15_1751); nitrate reductase / nitrite oxidoreductase, beta subunit: narH (ES15_1752); assimilatory nitrate reductase catalytic subunit: ES15_1745; nitrate reductase gamma subunit: narI (ES15_1754).
(2) Nitrite <=> Ammonia. Ammonia + 3 NAD+ + 2 H2O <=> Nitrite + 3 NADH + 3 H+ (R00787, EC 1.7.1.15, 1.7.1.4). Catalysed by nitrite reductase [NAD(P)H]: nirB2 (ES15_1744); nitrite reductase (NADH) large subunit: nirB1 (ES15_0295); nitrite reductase (NADH) small subunit: nirD (ES15_0294). Alternatively: Ammonia + 3 NADP+ + 2 H2O <=> Nitrite + 3 NADPH + 3 H+ (R00789, EC 1.7.1.4). Catalysed by nitrite reductase [NAD(P)H]: nirB2.

Phosphate acetyltransferase-acetate kinase pathway, acetyl-CoA => acetate (module M00579, complete in this genome):
(1) Acetyl-CoA <=> Acetyl phosphate. Acetyl-CoA + Orthophosphate <=> CoA + Acetyl phosphate (R00230, EC 2.3.1.8). Catalysed by phosphate acetyltransferase: pta (ES15_1177).
(2) Acetyl phosphate <=> Acetate. ATP + Acetate <=> ADP + Acetyl phosphate (R00315, EC 2.7.2.1). Catalysed by acetate kinase: ackA (ES15_1178).

CAM (Crassulacean acid metabolism), dark (module M00168, complete in this genome):
(1) Phosphoenolpyruvate + CO2 <=> Oxaloacetate. Orthophosphate + Oxaloacetate <=> H2O + Phosphoenolpyruvate + CO2 (R00345, EC 4.1.1.31). Catalysed by phosphoenolpyruvate carboxylase: ppc (ES15_3728).
(2) Oxaloacetate <=> (S)-Malate. (S)-Malate + NAD+ <=> Oxaloacetate + NADH + H+ (R00342, EC 1.1.1.37). Catalysed by malate dehydrogenase: mdh (ES15_3571).

Reductive pentose phosphate cycle (Calvin cycle) (module M00165, partly present):
(1) CO2 + D-Ribulose 1,5-bisphosphate <=> 3-Phospho-D-glycerate. Reaction R00024. No gene is listed for this step.
(2) 3-Phospho-D-glycerate <=> 3-Phospho-D-glyceroyl phosphate. ATP + 3-Phospho-D-glycerate <=> ADP + 3-Phospho-D-glyceroyl phosphate (R01512, EC 2.7.2.3). Catalysed by phosphoglycerate kinase: pgk (ES15_0683).
(3) 3-Phospho-D-glyceroyl phosphate <=> D-Glyceraldehyde 3-phosphate. D-Glyceraldehyde 3-phosphate + Orthophosphate + NAD+ <=> 3-Phospho-D-glyceroyl phosphate + NADH + H+ (R01061, EC 1.2.1.12). Catalysed by glyceraldehyde 3-phosphate dehydrogenase (phosphorylating): gapA1 (ES15_2319), gapA2 (ES15_3073).
(4) D-Glyceraldehyde 3-phosphate <=> Glycerone phosphate (R01015, EC 5.3.1.1). Catalysed by triosephosphate isomerase (TIM): tpiA (ES15_3797).
(5) D-Glyceraldehyde 3-phosphate + Glycerone phosphate <=> D-Fructose 1,6-bisphosphate. D-Fructose 1,6-bisphosphate <=> Glycerone phosphate + D-Glyceraldehyde 3-phosphate (R01068, EC 4.1.2.13). Catalysed by fructose-bisphosphate aldolase, class II: fbaA (ES15_0684); fructose-bisphosphate aldolase, class I: fbaB (ES15_1376).
(6) D-Fructose 1,6-bisphosphate <=> D-Fructose 6-phosphate. D-Fructose 1,6-bisphosphate + H2O <=> D-Fructose 6-phosphate + Orthophosphate (R00762, EC 3.1.3.11). Catalysed by fructose-1,6-bisphosphatase II: glpX (ES15_3793); fructose-1,6-bisphosphatase I: fbp (ES15_0537).
(7) D-Fructose 6-phosphate + D-Glyceraldehyde 3-phosphate <=> D-Erythrose 4-phosphate + D-Xylulose 5-phosphate. Reaction R01067 (tktA1, tktA2), as in step 8 of module M00004.
(8) D-Erythrose 4-phosphate + Glycerone phosphate <=> Sedoheptulose 1,7-bisphosphate. Sedoheptulose 1,7-bisphosphate <=> Glycerone phosphate + D-Erythrose 4-phosphate (R01829, EC 4.1.2.13). Catalysed by fructose-bisphosphate aldolase, class II: fbaA; fructose-bisphosphate aldolase, class I: fbaB.
(9) From the product of step 7: D-Erythrose 4-phosphate + D-Fructose 6-phosphate <=> Sedoheptulose 7-phosphate + D-Glyceraldehyde 3-phosphate. Reaction R08575 (talA, ES15_3308), as in step 7 of module M00004.
(10) From the product of step 8: Sedoheptulose 1,7-bisphosphate <=> Sedoheptulose 7-phosphate. Reaction R01845. No gene is listed for this step.
(11) Sedoheptulose 7-phosphate + D-Glyceraldehyde 3-phosphate <=> D-Ribose 5-phosphate + D-Xylulose 5-phosphate. Reaction R01641 (tktA1, tktA2), as in step 6 of module M00004.
(12) D-Ribose 5-phosphate <=> D-Ribulose 5-phosphate. Reaction R01056 (rpiA), as in step 5 of module M00004.
(13) From the product of step 11: D-Xylulose 5-phosphate <=> D-Ribulose 5-phosphate. Reaction R01529 (rpe), as in step 4 of module M00004.
(14) D-Ribulose 5-phosphate <=> D-Ribulose 1,5-bisphosphate. ATP + D-Ribulose 5-phosphate <=> ADP + D-Ribulose 1,5-bisphosphate (R01523, EC 2.7.1.19). Catalysed by phosphoribulokinase: prkB (ES15_0305).

Reductive citrate cycle (Arnon-Buchanan cycle) (module M00173, partly present):
(1) Acetyl-CoA <=> Pyruvate. 2 Reduced ferredoxin + Acetyl-CoA + CO2 + 2 H+ <=> 2 Oxidized ferredoxin + Pyruvate + CoA (R01196, EC 1.2.7.1). Catalysed by pyruvate-ferredoxin/flavodoxin oxidoreductase: nifJ (ES15_1868). Alternatively: Pyruvate + CoA + Oxidized flavodoxin <=> Acetyl-CoA + CO2 + Reduced flavodoxin (R10866, EC 1.2.8.1). Catalysed by pyruvate-ferredoxin/flavodoxin oxidoreductase: nifJ.
(2) Pyruvate <=> Phosphoenolpyruvate. ATP + Pyruvate + H2O <=> AMP + Phosphoenolpyruvate + Orthophosphate (R00199, EC 2.7.9.2). Catalysed by pyruvate, water dikinase: ppsA (ES15_2257).
(3) Phosphoenolpyruvate <=> Oxaloacetate. Reaction R00345 (ppc), as in step 1 of module M00168.
(4) Oxaloacetate <=> (S)-Malate. Reaction R00342 (mdh), as in step 2 of module M00168.
(5) (S)-Malate <=> Fumarate. (S)-Malate <=> Fumarate + H2O (R01082, EC 4.2.1.2). Catalysed by fumarate hydratase, class I: fumA (ES15_2119); fumarate hydratase, class II: fumC (ES15_2118).
(6) Fumarate <=> Succinate. Quinone + Succinate <=> Hydroquinone + Fumarate (R02164, EC 1.3.5.1). Catalysed by succinate dehydrogenase flavoprotein subunit: sdhA (ES15_2706); succinate dehydrogenase iron-sulfur subunit: sdhB (ES15_2705); succinate dehydrogenase cytochrome b subunit: sdhC (ES15_2708); succinate dehydrogenase membrane anchor subunit: sdhD (ES15_2707); succinate dehydrogenase flavoprotein subunit: frdA (ES15_0471); succinate dehydrogenase iron-sulfur subunit: frdB (ES15_0470); succinate dehydrogenase subunit C: frdC (ES15_0469); succinate dehydrogenase subunit D: frdD (ES15_0468).
(7) Succinate <=> Succinyl-CoA. ATP + Succinate + CoA <=> ADP + Orthophosphate + Succinyl-CoA (R00405, EC 6.2.1.5). Catalysed by succinyl-CoA synthetase alpha subunit: sucD (ES15_2701); succinyl-CoA synthetase beta subunit: sucC (ES15_2702).
(8) Succinyl-CoA <=> 2-Oxoglutarate. Reaction R01197. No gene is listed for this step.
(9) 2-Oxoglutarate <=> Isocitrate. Isocitrate + NADP+ <=> 2-Oxoglutarate + CO2 + NADPH + H+ (R00267, EC 1.1.1.42). Catalysed by isocitrate dehydrogenase: icd (ES15_2352).
(10) Isocitrate <=> cis-Aconitate. Isocitrate <=> cis-Aconitate + H2O (R01900, EC 4.2.1.3). Catalysed by aconitate hydratase: acnA (ES15_1801); aconitate hydratase 2 / 2-methylisocitrate dehydratase: acnB (ES15_3202).
(11) cis-Aconitate <=> Citrate. Citrate <=> cis-Aconitate + H2O (R01325, EC 4.2.1.3). Catalysed by aconitate hydratase: acnA; aconitate hydratase 2 / 2-methylisocitrate dehydratase: acnB.
(12) Citrate <=> (3S)-Citryl-CoA. Reaction R01322. No gene is listed for this step.
(13) (3S)-Citryl-CoA <=> Oxaloacetate + Acetyl-CoA. Reaction R00354. No gene is listed for this step.

Lysine degradation, bacteria, L-lysine => succinate (module M00956, partly present):
(1) L-Lysine <=> Cadaverine. L-Lysine <=> Cadaverine + CO2 (R00462, EC 4.1.1.18). Catalysed by lysine decarboxylase: ldcC (ES15_3144).
(2) Cadaverine <=> 5-Aminopentanal. Cadaverine + 2-Oxoglutarate <=> 5-Aminopentanal + L-Glutamate (R12214, EC 2.6.1.82). Catalysed by putrescine aminotransferase: ES15_3449.
(3) 5-Aminopentanal <=> 5-Aminopentanoate. 5-Aminopentanal + NAD+ + H2O <=> 5-Aminopentanoate + NADH + H+ (R12215, EC 1.2.1.19). Catalysed by aminobutyraldehyde dehydrogenase: prr (ES15_2084).
(4) 5-Aminopentanoate <=> 5-Oxopentanoate. 5-Aminopentanoate + 2-Oxoglutarate <=> 5-Oxopentanoate + L-Glutamate (R02274, EC 2.6.1.48). Catalysed by 4-aminobutyrate aminotransferase / (S)-3-amino-2-methylpropionate transaminase / 5-aminovalerate transaminase: gabT (ES15_1441).
(5) 5-Oxopentanoate <=> Glutarate. 5-Oxopentanoate + NAD+ + H2O <=> Glutarate + NADH + H+ (R02401, EC 1.2.1.20). Catalysed by succinate-semialdehyde dehydrogenase / glutarate-semialdehyde dehydrogenase: gabD (ES15_3576).
(6) Glutarate + 2-Oxoglutarate <=> (S)-2-Hydroxyglutarate + Succinate. Reaction R12216. No gene is listed for this step.
(7) (S)-2-Hydroxyglutarate <=> 2-Oxoglutarate. Reaction R12217. No gene is listed for this step.

Methylcitrate cycle (module M00982, partly present):
(1) Oxaloacetate + Propanoyl-CoA <=> 2-Methylcitrate. Reaction R00931. No gene is listed for this step.
(2) 2-Methylcitrate <=> 2-Methyl-trans-aconitate. Reaction R11263. No gene is listed for this step.
(3) 2-Methyl-trans-aconitate <=> (Z)-But-2-ene-1,2,3-tricarboxylate. Reaction R11264. No gene is listed for this step.
(4) (Z)-But-2-ene-1,2,3-tricarboxylate <=> (2S,3R)-3-Hydroxybutane-1,2,3-tricarboxylate. (2S,3R)-3-Hydroxybutane-1,2,3-tricarboxylate <=> (Z)-But-2-ene-1,2,3-tricarboxylate + H2O (R04425, EC 4.2.1.99). Catalysed by aconitate hydratase 2 / 2-methylisocitrate dehydratase: acnB; aconitate hydratase A / 2-methylisocitrate dehydratase: acnA.
(5) (2S,3R)-3-Hydroxybutane-1,2,3-tricarboxylate <=> Succinate. (2S,3R)-3-Hydroxybutane-1,2,3-tricarboxylate <=> Pyruvate + Succinate (R00409, EC 4.1.3.30). Catalysed by isocitrate/methylisocitrate lyase: aceA (ES15_0373).
(6) Succinate <=> Fumarate. Reaction R02164 (sdhA, sdhB, sdhC, sdhD, frdA, frdB, frdC, frdD), as in step 6 of module M00173.
(7) Fumarate <=> (S)-Malate. Reaction R01082 (fumA, fumC), as in step 5 of module M00173.
(8) (S)-Malate <=> Oxaloacetate. Reaction R00342 (mdh), as in step 2 of module M00168. Alternatively: (S)-Malate + Quinone <=> Oxaloacetate + Hydroquinone (R00361, EC 1.1.5.4). Catalysed by malate dehydrogenase (quinone): mqo (ES15_3733).

Further reactions:
- Acetyl-CoA <=> Malonyl-CoA. ATP + Acetyl-CoA + HCO3- <=> ADP + Orthophosphate + Malonyl-CoA (R00742, EC 6.4.1.2). Catalysed by acetyl-CoA carboxylase, biotin carboxylase subunit: accC (ES15_3594); acetyl-CoA carboxylase carboxyl transferase subunit alpha: accA (ES15_3146); acetyl-CoA carboxylase carboxyl transferase subunit beta: accD (ES15_1156); acetyl-CoA carboxylase biotin carboxyl carrier protein: accB (ES15_3593).
- 3-Hydroxypropionyl-CoA <=> Propenoyl-CoA. 3-Hydroxypropionyl-CoA <=> Propenoyl-CoA + H2O (R03045, EC 4.2.1.17). Catalysed by 3-hydroxyacyl-CoA dehydrogenase / enoyl-CoA hydratase / 3-hydroxybutyryl-CoA epimerase: fadJ (ES15_1139); 3-hydroxyacyl-CoA dehydrogenase / enoyl-CoA hydratase / 3-hydroxybutyryl-CoA epimerase / enoyl-CoA isomerase: fadB (ES15_3645).
- Propenoyl-CoA <=> Propanoyl-CoA. Propanoyl-CoA + NADP+ <=> Propenoyl-CoA + NADPH + H+ (R00919, EC 1.3.1.-). Catalysed by acrylyl-CoA reductase (NADPH): yhdH (ES15_3589).
- Crotonoyl-CoA <=> (S)-3-Hydroxybutanoyl-CoA. (S)-3-Hydroxybutanoyl-CoA <=> Crotonoyl-CoA + H2O (R03026, EC 4.2.1.17). Catalysed by 3-hydroxyacyl-CoA dehydrogenase / enoyl-CoA hydratase / 3-hydroxybutyryl-CoA epimerase: fadJ; 3-hydroxyacyl-CoA dehydrogenase / enoyl-CoA hydratase / 3-hydroxybutyryl-CoA epimerase / enoyl-CoA isomerase: fadB.
- (S)-3-Hydroxybutanoyl-CoA <=> Acetoacetyl-CoA. (S)-3-Hydroxybutanoyl-CoA + NAD+ <=> Acetoacetyl-CoA + NADH + H+ (R01975, EC 1.1.1.35). Catalysed by 3-hydroxyacyl-CoA dehydrogenase / enoyl-CoA hydratase / 3-hydroxybutyryl-CoA epimerase: fadJ; 3-hydroxyacyl-CoA dehydrogenase / enoyl-CoA hydratase / 3-hydroxybutyryl-CoA epimerase / enoyl-CoA isomerase: fadB.
- Acetoacetyl-CoA <=> Acetyl-CoA. 2 Acetyl-CoA <=> CoA + Acetoacetyl-CoA (R00238, EC 2.3.1.16, 2.3.1.9). Catalysed by acetyl-CoA C-acetyltransferase: atoB (ES15_0718); acetyl-CoA acyltransferase: fadA1 (ES15_1138), fadA2 (ES15_3646).
- 2-Hydroxymuconate <=> gamma-Oxalocrotonate (R03966, EC 5.3.2.6). Catalysed by 4-oxalocrotonate tautomerase: ES15_2031.
- Acetaldehyde <=> Acetyl-CoA. Acetaldehyde + CoA + NAD+ <=> Acetyl-CoA + NADH + H+ (R00228, EC 1.2.1.10). Catalysed by acetaldehyde dehydrogenase / alcohol dehydrogenase: adhE (ES15_1765).
- 2-Hydroxy-5-methyl-cis,cis-muconate <=> 2-Oxo-5-methyl-cis-muconate (R05389, EC 5.3.2.6). Catalysed by 4-oxalocrotonate tautomerase: ES15_2031.
- Oxaloacetate + Acetyl-CoA <=> Citrate. Citrate + CoA <=> Acetyl-CoA + H2O + Oxaloacetate (R00351, EC 2.3.3.1). Catalysed by citrate synthase: gltA (ES15_2709).
- Isocitrate <=> Oxalosuccinate. Isocitrate + NADP+ <=> Oxalosuccinate + NADPH + H+ (R01899, EC 1.1.1.42). Catalysed by isocitrate dehydrogenase: icd.
- Oxalosuccinate <=> 2-Oxoglutarate. Oxalosuccinate <=> 2-Oxoglutarate + CO2 (R00268, EC 1.1.1.42). Catalysed by isocitrate dehydrogenase: icd.
- 2-Oxoglutarate <=> L-Glutamate. L-Glutamate + NADP+ + H2O <=> 2-Oxoglutarate + Ammonia + NADPH + H+ (R00248, EC 1.4.1.13). Catalysed by glutamate synthase (NADPH) large chain: gltB (ES15_3555); glutamate synthase (NADPH) small chain: gltD (ES15_3556).
- L-Lysine <=> D-Lysine (R00460, EC 5.1.1.10). Catalysed by amino-acid racemase: ES15_0729.
- 2-Oxoadipate <=> (R)-2-Hydroxyglutarate. 2-Oxoadipate + Oxygen <=> (R)-2-Hydroxyglutarate + CO2 (R13011, EC 1.13.11.93). Catalysed by 2-oxoadipate dioxygenase/decarboxylase: ES15_1898.
- (R)-2-Hydroxyglutarate <=> 2-Oxoglutarate (R13036, EC 1.1.-.-). Catalysed by (R)-2-hydroxyglutarate dehydrogenase: ES15_2253.
- Glycine <=> L-Serine. 5,10-Methylenetetrahydrofolate + Glycine + H2O <=> Tetrahydrofolate + L-Serine (R00945, EC 2.1.2.1). Catalysed by glycine hydroxymethyltransferase: glyA (ES15_0983).
- Hydroxypyruvate <=> D-Glycerate. D-Glycerate + NAD+ <=> Hydroxypyruvate + NADH + H+ (R01388, EC 1.1.1.81). Catalysed by glyoxylate/hydroxypyruvate/2-ketogluconate reductase: ES15_0144; glyoxylate/hydroxypyruvate reductase: ghrA (ES15_2445).
- D-Glycerate <=> 2-Phospho-D-glycerate. D-Glycerate + ATP <=> 2-Phospho-D-glycerate + ADP (R08572, EC 2.7.1.165). Catalysed by glycerate 2-kinase: glxK (ES15_2879).
- 2-Phospho-D-glycerate <=> Phosphoenolpyruvate. 2-Phospho-D-glycerate <=> Phosphoenolpyruvate + H2O (R00658, EC 4.2.1.11). Catalysed by enolase 1/2/3: eno (ES15_0782).
- 5-Carboxy-2-pentenoyl-CoA <=> (3S)-3-Hydroxyadipyl-CoA. 5-Carboxy-2-pentenoyl-CoA + H2O <=> (3S)-3-Hydroxyadipyl-CoA (R06942, EC 4.2.1.17). Catalysed by 3-hydroxyacyl-CoA dehydrogenase / enoyl-CoA hydratase / 3-hydroxybutyryl-CoA epimerase: fadJ; 3-hydroxyacyl-CoA dehydrogenase / enoyl-CoA hydratase / 3-hydroxybutyryl-CoA epimerase / enoyl-CoA isomerase: fadB.
- (3S)-3-Hydroxyadipyl-CoA <=> 3-Oxoadipyl-CoA. (3S)-3-Hydroxyadipyl-CoA + NAD+ <=> 3-Oxoadipyl-CoA + NADH + H+ (R06941, EC 1.1.1.35). Catalysed by 3-hydroxyacyl-CoA dehydrogenase / enoyl-CoA hydratase / 3-hydroxybutyryl-CoA epimerase: fadJ; 3-hydroxyacyl-CoA dehydrogenase / enoyl-CoA hydratase / 3-hydroxybutyryl-CoA epimerase / enoyl-CoA isomerase: fadB.
- 3-Oxoadipyl-CoA <=> Succinyl-CoA. Succinyl-CoA + Acetyl-CoA <=> CoA + 3-Oxoadipyl-CoA (R00829, EC 2.3.1.16). Catalysed by acetyl-CoA acyltransferase: fadA1, fadA2.
- Acetate <=> Acetyl-CoA. ATP + Acetate + CoA <=> AMP + Diphosphate + Acetyl-CoA (R00235, EC 6.2.1.1). Catalysed by acetyl-CoA synthetase: acs (ES15_0440).
- CO2 <=> Formate. CO2 + Hydrogen <=> Formate (R12754, EC 1.17.98.5). Catalysed by formate dehydrogenase (hydrogenase) / hydrogen-dependent carbon dioxide reductase: ES15_2211, ES15_2212, ES15_2215.
- 10-Formyltetrahydrofolate <=> 5,10-Methenyltetrahydrofolate. 5,10-Methenyltetrahydrofolate + H2O <=> 10-Formyltetrahydrofolate + H+ (R01655, EC 3.5.4.9). Catalysed by methylenetetrahydrofolate dehydrogenase (NADP+) / methenyltetrahydrofolate cyclohydrolase: folD (ES15_2847).
- 5,10-Methenyltetrahydrofolate <=> 5,10-Methylenetetrahydrofolate. 5,10-Methylenetetrahydrofolate + NADP+ <=> 5,10-Methenyltetrahydrofolate + NADPH (R01220, EC 1.5.1.5). Catalysed by methylenetetrahydrofolate dehydrogenase (NADP+) / methenyltetrahydrofolate cyclohydrolase: folD.
- 5,10-Methylenetetrahydrofolate <=> 5-Methyltetrahydrofolate. 5-Methyltetrahydrofolate + NAD+ <=> 5,10-Methylenetetrahydrofolate + NADH + H+ (R07168, EC 1.5.1.54). Catalysed by methylenetetrahydrofolate reductase (NADH): metF (ES15_3735).
- (2R)-3-Sulfolactate <=> 3-Sulfopyruvate. (2R)-3-Sulfolactate + NAD+ <=> 3-Sulfopyruvate + NADH + H+ (R07136, EC 1.1.1.37). Catalysed by malate dehydrogenase: mdh.
- D-Galactonate <=> 2-Dehydro-3-deoxy-D-galactonate. D-Galactonate <=> 2-Dehydro-3-deoxy-D-galactonate + H2O (R03033, EC 4.2.1.6). Catalysed by galactonate dehydratase: dgoD (ES15_3869).
- L-Aspartate <=> 4-Phospho-L-aspartate. ATP + L-Aspartate <=> ADP + 4-Phospho-L-aspartate (R00480, EC 2.7.2.4). Catalysed by aspartate kinase: lysC (ES15_0389); bifunctional aspartokinase / homoserine dehydrogenase 1: ES15_3313; bifunctional aspartokinase / homoserine dehydrogenase 2: metL (ES15_3736).
- 4-Phospho-L-aspartate <=> L-Aspartate 4-semialdehyde. L-Aspartate 4-semialdehyde + Orthophosphate + NADP+ <=> 4-Phospho-L-aspartate + NADPH + H+ (R02291, EC 1.2.1.11). Catalysed by aspartate-semialdehyde dehydrogenase: asd1 (ES15_0239).
- L-Ribulose 5-phosphate <=> D-Xylulose 5-phosphate (R05850, EC 5.1.3.4). Catalysed by L-ribulose-5-phosphate 4-epimerase: ES15_3261.
- 3-Oxopropanoate <=> Acetyl-CoA. 3-Oxopropanoate + CoA + NAD+ <=> Acetyl-CoA + CO2 + NADH + H+ (R00705, EC 1.2.1.18, 1.2.1.27). Catalysed by malonate-semialdehyde dehydrogenase (acetylating) / methylmalonate-semialdehyde dehydrogenase: iolA (ES15_3062).
- 3-Oxopropanoate <=> Acetyl-CoA. 3-Oxopropanoate + CoA + NADP+ <=> Acetyl-CoA + CO2 + NADPH + H+ (R00706, EC 1.2.1.18). Catalysed by malonate-semialdehyde dehydrogenase (acetylating) / methylmalonate-semialdehyde dehydrogenase: iolA.
- D-Fructose 6-phosphate <=> D-Fructose 1,6-bisphosphate. ATP + D-Fructose 6-phosphate <=> ADP + D-Fructose 1,6-bisphosphate (R00756, EC 2.7.1.11). Catalysed by 6-phosphofructokinase 1: pfk1 (ES15_0100); 6-phosphofructokinase 2: pfk2 (ES15_2285).
- 6-Phospho-D-gluconate <=> 2-Dehydro-3-deoxy-6-phospho-D-gluconate. 6-Phospho-D-gluconate <=> 2-Dehydro-3-deoxy-6-phospho-D-gluconate + H2O (R02036, EC 4.2.1.12). Catalysed by phosphogluconate dehydratase: edd (ES15_1603).
- Oxaloacetate <=> Phosphoenolpyruvate. ATP + Oxaloacetate <=> ADP + Phosphoenolpyruvate + CO2 (R00341, EC 4.1.1.49). Catalysed by phosphoenolpyruvate carboxykinase (ATP): pckA (ES15_0266).
- (S)-Malate <=> Pyruvate + CO2. (S)-Malate + NADP+ <=> Pyruvate + CO2 + NADPH + H+ (R00216, EC 1.1.1.40). Catalysed by malate dehydrogenase (oxaloacetate-decarboxylating)(NADP+): maeB (ES15_1059).
- Nitrate <=> Nitrite. Nitrate + Hydroquinone <=> Nitrite + Quinone + H2O (R09497, EC 1.7.5.1). Catalysed by nitrate reductase / nitrite oxidoreductase, alpha subunit: narG; nitrate reductase / nitrite oxidoreductase, beta subunit: narH; nitrate reductase gamma subunit: narI.
- Acetaldehyde <=> Acetate. Acetaldehyde + NADP+ + H2O <=> Acetate + NADPH + H+ (R00711, EC 1.2.1.-). Catalysed by aldehyde dehydrogenase: ES15_1865.
- Glycolaldehyde <=> Glycolate. Glycolaldehyde + NAD+ + H2O <=> Glycolate + NADH + H+ (R01333, EC 1.2.1.21). Catalysed by lactaldehyde dehydrogenase / glycolaldehyde dehydrogenase: aldA (ES15_1885).
- Glycolate <=> Glyoxylate. Glycolate + NADP+ <=> Glyoxylate + NADPH + H+ (R00465, EC 1.1.1.79). Catalysed by glyoxylate/hydroxypyruvate/2-ketogluconate reductase: ES15_0144; glyoxylate/hydroxypyruvate reductase: ghrA.
- (S)-Malate <=> Glyoxylate. (S)-Malate + CoA <=> Acetyl-CoA + H2O + Glyoxylate (R00472, EC 2.3.3.9). Catalysed by malate synthase: aceB (ES15_0372).
- Pyruvate <=> Phosphoenolpyruvate. ATP + Pyruvate <=> ADP + Phosphoenolpyruvate (R00200, EC 2.7.1.40). Catalysed by pyruvate kinase: pyk1 (ES15_1600), pyk2 (ES15_2242).
- Pyruvate <=> Acetyl-CoA. Pyruvate + CoA + NAD+ <=> Acetyl-CoA + CO2 + NADH + H+ (R00209, EC 1.2.1.104). Catalysed by pyruvate dehydrogenase E1 component: aceE (ES15_3208); dihydrolipoyl dehydrogenase: lpd (ES15_3206); pyruvate dehydrogenase E2 component (dihydrolipoyllysine-residue acetyltransferase): aceF (ES15_3207).
- Pyruvate <=> Acetyl-CoA. Acetyl-CoA + Formate <=> CoA + Pyruvate (R00212, EC 2.3.1.54). Catalysed by formate C-acetyltransferase: pflD2 (ES15_2537).
- Succinate semialdehyde <=> Succinate. Succinate semialdehyde + NAD+ + H2O <=> Succinate + NADH + H+ (R00713, EC 1.2.1.16, 1.2.1.24). Catalysed by succinate-semialdehyde dehydrogenase / glutarate-semialdehyde dehydrogenase: gabD; succinate-semialdehyde dehydrogenase: yneI (ES15_1970).
- Succinate semialdehyde <=> Succinate. Succinate semialdehyde + NADP+ + H2O <=> Succinate + NADPH + H+ (R00714, EC 1.2.1.16, 1.2.1.79). Catalysed by succinate-semialdehyde dehydrogenase / glutarate-semialdehyde dehydrogenase: gabD; succinate-semialdehyde dehydrogenase: yneI.
- L-Glutamate <=> L-Glutamine. 2 L-Glutamate + NADP+ <=> L-Glutamine + 2-Oxoglutarate + NADPH + H+ (R00114, EC 1.4.1.13). Catalysed by glutamate synthase (NADPH) large chain: gltB; glutamate synthase (NADPH) small chain: gltD.
- 2-Oxoglutarate <=> Succinyl-CoA. 2-Oxoglutarate + CoA + NAD+ <=> Succinyl-CoA + CO2 + NADH + H+ (R08549, EC 1.2.1.105). Catalysed by 2-oxoglutarate dehydrogenase E1 component: sucA (ES15_2704); dihydrolipoyl dehydrogenase: lpd; 2-oxoglutarate dehydrogenase E2 component (dihydrolipoamide succinyltransferase): sucB (ES15_2703).
- 4-Aminobutanoate <=> Succinate semialdehyde. 4-Aminobutanoate + 2-Oxoglutarate <=> Succinate semialdehyde + L-Glutamate (R01648, EC 2.6.1.19). Catalysed by 4-aminobutyrate aminotransferase: puuE (ES15_0214); 4-aminobutyrate aminotransferase / (S)-3-amino-2-methylpropionate transaminase / 5-aminovalerate transaminase: gabT.
- L-Glutamate <=> L-Glutamyl-tRNA(Glu). tRNA(Glu) + L-Glutamate + ATP <=> L-Glutamyl-tRNA(Glu) + Diphosphate + AMP (R05578, EC 6.1.1.17). Catalysed by glutamyl-tRNA synthetase: gltX (ES15_1104).
- L-Glutamyl-tRNA(Glu) <=> (S)-4-Amino-5-oxopentanoate. L-Glutamyl-tRNA(Glu) + NADPH + H+ <=> (S)-4-Amino-5-oxopentanoate + tRNA(Glu) + NADP+ (R04109, EC 1.2.1.70). Catalysed by glutamyl-tRNA reductase: hemA (ES15_1728).
- (S)-4-Amino-5-oxopentanoate <=> 5-Aminolevulinate. 5-Aminolevulinate <=> (S)-4-Amino-5-oxopentanoate (R02272, EC 5.4.3.8). Catalysed by glutamate-1-semialdehyde 2,1-aminomutase: hemL (ES15_3174).
